Cell wall biosynthesis in Lactobacillus pasteurii DSM 23907 = CRBIP 24.76
Subsystem of Lactobacillus pasteurii DSM 23907 CRBIP 24 76 (ModelSEED/AGORA2_models), a genome-scale metabolic model of Lactobacillus pasteurii DSM 23907 = CRBIP 24.76. It holds 46 reactions and 11 genes.
The model file names no subsystems; reactions are grouped by the subsystem or pathway that their identifiers have in BiGG, VMH, KEGG or MetaCyc, so a group may be only a fragment of its pathway.

reaction | equation | compartment | EC | gene rule | PMID
CDPGLYCGPT: CDP-glycerol polyglycerophosphate glycerophosphotransferase | N-Acetyl-beta-D-mannosaminyl-1,4-N-acetyl-D- glucosaminyldiphosphoundecaprenol + 45 CDPglycerol <=> 45 CMP + 45 H+ + Prenol-45n teichoic acid | cytoplasm | - | FC52_RS07890 and unknown gene | -
ALAPGPL: D-alanine-polyphosphoribitol ligase | 45 D-alanine + 45 ATP + Prenol-45n teichoic acid => 45 AMP + 45 H2O + 45 Diphosphate + Prenol-45n teichoic acid-alanine substituted | cytoplasm | - | FC52_RS08305 and FC52_RS08310 and FC52_RS08300 and FC52_RS08315 | -
TECAAE: Teichoic acid D-alanine substituted export | Peptidoglycan polymer (n-1 subunits) + Prenol-45n teichoic acid-alanine substituted <=> glycerol teichoic acid (n=45), linked, D-ala substituted + Undecaprenyl phosphate | cytoplasm | - | - | -
TECAGE: Teichoic acid glucose substituted export | Peptidoglycan polymer (n-1 subunits) + Prenol-45n teichoic acid-glucose substituted <=> glycerol teichoic acid (n=45), linked, glucose substituted + Undecaprenyl phosphate | cytoplasm | - | - | -
TECAUE: Teichoic acid unsubstituted export | Peptidoglycan polymer (n-1 subunits) + Prenol-45n teichoic acid <=> glycerol teichoic acid (n=45), linked, unsubstituted + Undecaprenyl phosphate | cytoplasm | - | - | -
PGPGT: Polyglycerol-phosphate alpha-glucosyltransferase | Prenol-45n teichoic acid + 45 UDPglucose <=> 45 H+ + Prenol-45n teichoic acid-glucose substituted + 45 UDP | cytoplasm | - | FC52_RS07910 | -
HDG3PACT: Hexadecanoyl(palmitoyl)-glycerol-3-phosphate O-acyltransferase | Glycerol 3-phosphate + fa6coa,Iso-C16:0 CoA Isohexadecanoyl-CoA <=> 1-hexadecanoyl-sn-glycerol 3-phosphate + CoA | cytoplasm | - | FC52_RS01405 and FC52_RS00540 | -
PEPGLY: Peptidoglycan subunit synthesis | Peptidoglycan polymer (n-1 subunits) + H+ + Undecaprenyl-diphospho-N-acetylmuramoyl-(N-acetylglucosamine)-L-ala-D-glu-meso-2,6-diaminopimeloyl-D-ala-D-ala => Peptidoglycan polymer (n subunits) + CO2 + Undecaprenyl diphosphate | cytoplasm | - | FC52_RS00090 or FC52_RS01290 | -
TDG3PACT: Tetradecanoyl-CoA(myristoyl)-glycerol-3-phosphate O-acyltransferase | Glycerol 3-phosphate + Tetradecanoyl-CoA (n-C14:0CoA) <=> 1-tetradecanoyl-sn-glycerol 3-phosphate + CoA | cytoplasm | - | FC52_RS00540 and FC52_RS01405 | -
TECA1S140: myristoyl-lipoteichoic acid synthesis (n=24), linked, unsubstituted | 24 CDPglycerol + Diglucosyl-1,2 dimyristoylglycerol <=> 24 CMP + 24 H+ + Myristoyllipoteichoic acid (n=24), linked, unsubstituted | cytoplasm | 2.7.8.12 | FC52_RS07890 | -
TECA2S140: Myristoyl-lipoteichoic acid synthesis n=24 linked glucose substituted | Myristoyllipoteichoic acid (n=24), linked, unsubstituted + 24 UDPglucose <=> 24 H+ + Myristoyllipoteichoic acid (n=24), linked, glucose substituted + 24 UDP | cytoplasm | - | FC52_RS07910 | -
TECA3S140: Myristoyl-lipoteichoic acid synthesis n=24 unlinked D-alanine substituted | 24 D-alanine + 24 ATP + Myristoyllipoteichoic acid (n=24), linked, unsubstituted => 24 AMP + 24 H2O + Myristoyllipoteichoic acid (n=24), linked, D-alanine substituted + 24 Diphosphate | cytoplasm | - | FC52_RS08315 | -
TECA5S140: myristoyl-lipoteichoic acid synthesis (n=24), linked, N-acetylglucosamine substituted | Myristoyllipoteichoic acid (n=24), linked, unsubstituted + 24 UDP-N-acetyl-alpha-D-glucosamine(2-) <=> 24 H+ + Myristoyllipoteichoic acid (n=24), linked, N-acetyl-D-glucosamine + 24 UDP | cytoplasm | 2.7.8.- | FC52_RS02585 | -
TECA1S160: palmitoyl-lipoteichoic acid synthesis (n=24), linked, unsubstituted | 24 CDPglycerol + Diglucosyl-1,2 dipalmitoylglycerol <=> 24 CMP + 24 H+ + Palmitoyllipoteichoic acid (n=24), linked, unsubstituted | cytoplasm | 2.7.8.12 | FC52_RS07890 | -
TECA2S160: Palmitoyl-lipoteichoic acid synthesis n=24 linked glucose substituted | Palmitoyllipoteichoic acid (n=24), linked, unsubstituted + 24 UDPglucose <=> 24 H+ + Palmitoyllipoteichoic acid (n=24), linked, glucose substituted + 24 UDP | cytoplasm | - | FC52_RS07910 | -
TECA3S160: Palmitoyl-lipoteichoic acid synthesis n=24 unlinked D-alanine substituted | 24 D-alanine + 24 ATP + Palmitoyllipoteichoic acid (n=24), linked, unsubstituted => 24 AMP + 24 H2O + Palmitoyllipoteichoic acid (n=24), linked, D-alanine substituted + 24 Diphosphate | cytoplasm | - | FC52_RS08315 | -
TECA5S160: palmitoyl-lipoteichoic acid synthesis (n=24), linked, N-acetylglucosamine substituted | Palmitoyllipoteichoic acid (n=24), linked, unsubstituted + 24 UDP-N-acetyl-alpha-D-glucosamine(2-) <=> 24 H+ + Palmitoyllipoteichoic acid (n=24), linked, N-acetyl-D-glucosamine + 24 UDP | cytoplasm | 2.7.8.- | FC52_RS02585 | -
TECA1S180: stearoyl-lipoteichoic acid synthesis (n=24), linked, unsubstituted | 24 CDPglycerol + Diglucosyl-1,2 distearoylglycerol <=> 24 CMP + 24 H+ + Stearoyllipoteichoic acid (n=24), linked, unsubstituted | cytoplasm | 2.7.8.12 | FC52_RS07890 | -
TECA2S180: Stearoyl-lipoteichoic acsd synthesis n=24 linked glucose substituted | Stearoyllipoteichoic acid (n=24), linked, unsubstituted + 24 UDPglucose <=> 24 H+ + Stearoyllipoteichoic acid (n=24), linked, glucose substituted + 24 UDP | cytoplasm | - | FC52_RS07910 | -
TECA3S180: Stearoyl-lipoteichoic acid synthesis n=24 unlinked D-alanine substituted | 24 D-alanine + 24 ATP + Stearoyllipoteichoic acid (n=24), linked, unsubstituted => 24 AMP + 24 H2O + 24 Diphosphate + Stearoyllipoteichoic acid (n=24), linked, D-alanine substituted | cytoplasm | - | FC52_RS08315 | -
TECA5S180: stearoyl-lipoteichoic acid synthesis (n=24), linked, N-acetylglucosamine substituted | Stearoyllipoteichoic acid (n=24), linked, unsubstituted + 24 UDP-N-acetyl-alpha-D-glucosamine(2-) <=> 24 H+ + Stearoyllipoteichoic acid (n=24), linked, N-acetyl-D-glucosamine + 24 UDP | cytoplasm | 2.7.8.- | FC52_RS02585 | -
TECA1SAI15: anteisopentadecanoyl-lipoteichoic acid synthesis (n=24), linked, unsubstituted | 24 CDPglycerol + Diglucosyl-1,2 dianteisopentadecanoylglycerol <=> Anteisopentadecanoyllipoteichoic acid (n=24), linked, unsubstituted + 24 CMP + 24 H+ | cytoplasm | 2.7.8.12 | FC52_RS07890 | -
TECA2SAI15: Anteisopentadecanoyl-lipoteichoic acid synthesis n=24 linked glucose substituted | Anteisopentadecanoyllipoteichoic acid (n=24), linked, unsubstituted + 24 UDPglucose <=> Anteisopentadecanoyllipoteichoic acid (n=24), linked, glucose substituted + 24 H+ + 24 UDP | cytoplasm | - | FC52_RS07910 | -
TECA3SAI15: Anteisopentadecanoyl-lipoteichoic acid synthesis n=24 unlinked D-alanine substituted | Anteisopentadecanoyllipoteichoic acid (n=24), linked, unsubstituted + 24 D-alanine + 24 ATP => Anteisopentadecanoyllipoteichoic acid (n=24), linked, D-alanine substituted + 24 AMP + 24 H2O + 24 Diphosphate | cytoplasm | - | FC52_RS08315 | -
TECA5SAI15: anteisopentadecanoyl-lipoteichoic acid synthesis (n=24), linked, N-acetylglucosamine substituted | Anteisopentadecanoyllipoteichoic acid (n=24), linked, unsubstituted + 24 UDP-N-acetyl-alpha-D-glucosamine(2-) <=> Anteisopentadecanoyllipoteichoic acid (n=24), linked, N-acetyl-D-glucosamine + 24 H+ + 24 UDP | cytoplasm | 2.7.8.- | FC52_RS02585 | -
TECA1SAI17: anteisoheptadecanoyl-lipoteichoic acid synthesis (n=24), linked, unsubstituted | 24 CDPglycerol + Diglucosyl-1,2 dianteisoheptadecanoylglycerol <=> Anteisoheptadecanoyllipoteichoic acid (n=24), linked, unsubstituted + 24 CMP + 24 H+ | cytoplasm | 2.7.8.12 | FC52_RS07890 | -
TECA2SAI17: Anteisoheptadecanoyl-lipoteichoic acid synthesis n=24 linked glucose substituted | Anteisoheptadecanoyllipoteichoic acid (n=24), linked, unsubstituted + 24 UDPglucose <=> Anteisoheptadecanoyllipoteichoic acid (n=24), linked, glucose substituted + 24 H+ + 24 UDP | cytoplasm | - | FC52_RS07910 | -
TECA3SAI17: Anteisoheptadecanoyl-lipoteichoic acid synthesis n=24 unlinked D-alanine substituted | Anteisoheptadecanoyllipoteichoic acid (n=24), linked, unsubstituted + 24 D-alanine + 24 ATP => Anteisoheptadecanoyllipoteichoic acid (n=24), linked, D-alanine substituted + 24 AMP + 24 H2O + 24 Diphosphate | cytoplasm | - | FC52_RS08315 | -
TECA5SAI17: anteisoheptadecanoyl-lipoteichoic acid synthesis (n=24), linked, N-acetylglucosamine substituted | Anteisoheptadecanoyllipoteichoic acid (n=24), linked, unsubstituted + 24 UDP-N-acetyl-alpha-D-glucosamine(2-) <=> Anteisoheptadecanoyllipoteichoic acid (n=24), linked, N-acetyl-D-glucosamine + 24 H+ + 24 UDP | cytoplasm | 2.7.8.- | FC52_RS02585 | -
TECA1SI14: isotetradecanoyl-lipoteichoic acid synthesis (n=24), linked, unsubstituted | 24 CDPglycerol + Diglucosyl-1,2 diisotetradecanoylglycerol <=> 24 CMP + 24 H+ + Isotetradecanoyllipoteichoic acid (n=24), linked, unsubstituted | cytoplasm | 2.7.8.12 | FC52_RS07890 | -
TECA2SI14: Isotetradecanoyl-lipoteichoic acid synthesis n=24 linked glucose substituted | Isotetradecanoyllipoteichoic acid (n=24), linked, unsubstituted + 24 UDPglucose <=> 24 H+ + Isotetradecanoyllipoteichoic acid (n=24), linked, glucose substituted + 24 UDP | cytoplasm | - | FC52_RS07910 | -
TECA3SI14: Isotetradecanoyl-lipoteichoic acid synthesis n=24 unlinked D-alanine substituted | 24 D-alanine + 24 ATP + Isotetradecanoyllipoteichoic acid (n=24), linked, unsubstituted => 24 AMP + 24 H2O + Isotetradecanoyllipoteichoic acid (n=24), linked, D-alanine substituted + 24 Diphosphate | cytoplasm | - | FC52_RS08315 | -
TECA5SI14: isotetradecanoyl-lipoteichoic acid synthesis (n=24), linked, N-acetylglucosamine substituted | Isotetradecanoyllipoteichoic acid (n=24), linked, unsubstituted + 24 UDP-N-acetyl-alpha-D-glucosamine(2-) <=> 24 H+ + Isotetradecanoyllipoteichoic acid (n=24), linked, N-acetyl-D-glucosamine + 24 UDP | cytoplasm | 2.7.8.- | FC52_RS02585 | -
TECA1SI15: isopentadecanoyl-lipoteichoic acid synthesis (n=24), linked, unsubstituted | 24 CDPglycerol + Diglucosyl-1,2 diisopentadecanoylglycerol <=> 24 CMP + 24 H+ + Isopentadecanoyllipoteichoic acid (n=24), linked, unsubstituted | cytoplasm | 2.7.8.12 | FC52_RS07890 | -
TECA2SI15: Isopentadecanoyl-lipoteichoic acid synthesis n=24 linked glucose substituted | Isopentadecanoyllipoteichoic acid (n=24), linked, unsubstituted + 24 UDPglucose <=> 24 H+ + Isopentadecanoyllipoteichoic acid (n=24), linked, glucose substituted + 24 UDP | cytoplasm | - | FC52_RS07910 | -
TECA3SI15: Isopentadecanoyl-lipoteichoic acid synthesis n=24 unlinked D-alanine substituted | 24 D-alanine + 24 ATP + Isopentadecanoyllipoteichoic acid (n=24), linked, unsubstituted => 24 AMP + 24 H2O + Isopentadecanoyllipoteichoic acid (n=24), linked, D-alanine substituted + 24 Diphosphate | cytoplasm | - | FC52_RS08315 | -
TECA5SI15: isopentadecanoyl-lipoteichoic acid synthesis (n=24), linked, N-acetylglucosamine substituted | Isopentadecanoyllipoteichoic acid (n=24), linked, unsubstituted + 24 UDP-N-acetyl-alpha-D-glucosamine(2-) <=> 24 H+ + Isopentadecanoyllipoteichoic acid (n=24), linked, N-acetyl-D-glucosamine + 24 UDP | cytoplasm | 2.7.8.- | FC52_RS02585 | -
TECA1SI16: isohexadecanoyl-lipoteichoic acid synthesis (n=24), linked, unsubstituted | 24 CDPglycerol + Diglucosyl-1,2 diisohexadecanoylglycerol <=> 24 CMP + 24 H+ + Isohexadecanoyllipoteichoic acid (n=24), linked, unsubstituted | cytoplasm | 2.7.8.12 | FC52_RS07890 | -
TECA2SI16: Isohexadecanoyl-lipoteichoic acid synthesis n=24 linked glucose substituted | Isohexadecanoyllipoteichoic acid (n=24), linked, unsubstituted + 24 UDPglucose <=> 24 H+ + Isohexadecanoyllipoteichoic acid (n=24), linked, glucose substituted + 24 UDP | cytoplasm | - | FC52_RS07910 | -
TECA3SI16: Isohexadecanoyl-lipoteichoic acid synthesis n=24 unlinked D-alanine substituted | 24 D-alanine + 24 ATP + Isohexadecanoyllipoteichoic acid (n=24), linked, unsubstituted => 24 AMP + 24 H2O + Isohexadecanoyllipoteichoic acid (n=24), linked, D-alanine substituted + 24 Diphosphate | cytoplasm | - | FC52_RS08315 | -
TECA5SI16: isohexadecanoyl-lipoteichoic acid synthesis (n=24), linked, N-acetylglucosamine substituted | Isohexadecanoyllipoteichoic acid (n=24), linked, unsubstituted + 24 UDP-N-acetyl-alpha-D-glucosamine(2-) <=> 24 H+ + Isohexadecanoyllipoteichoic acid (n=24), linked, N-acetyl-D-glucosamine + 24 UDP | cytoplasm | 2.7.8.- | FC52_RS02585 | -
TECA1SI17: isoheptadecanoyl-lipoteichoic acid synthesis (n=24), linked, unsubstituted | 24 CDPglycerol + Diglucosyl-1,2 diisoheptadecanoylglycerol <=> 24 CMP + 24 H+ + Isoheptadecanoyllipoteichoic acid (n=24), linked, unsubstituted | cytoplasm | 2.7.8.12 | FC52_RS07890 | -
TECA2SI17: Isoheptadecanoyl-lipoteichoic acid synthesis n=24 linked glucose substituted | Isoheptadecanoyllipoteichoic acid (n=24), linked, unsubstituted + 24 UDPglucose <=> 24 H+ + Isoheptadecanoyllipoteichoic acid (n=24), linked, glucose substituted + 24 UDP | cytoplasm | - | FC52_RS07910 | -
TECA3SI17: Isoheptadecanoyl-lipoteichoic acid synthesis n=24 unlinked D-alanine substituted | 24 D-alanine + 24 ATP + Isoheptadecanoyllipoteichoic acid (n=24), linked, unsubstituted => 24 AMP + 24 H2O + Isoheptadecanoyllipoteichoic acid (n=24), linked, D-alanine substituted + 24 Diphosphate | cytoplasm | - | FC52_RS08315 | -
TECA5SI17: isoheptadecanoyl-lipoteichoic acid synthesis (n=24), linked, N-acetylglucosamine substituted | Isoheptadecanoyllipoteichoic acid (n=24), linked, unsubstituted + 24 UDP-N-acetyl-alpha-D-glucosamine(2-) <=> 24 H+ + Isoheptadecanoyllipoteichoic acid (n=24), linked, N-acetyl-D-glucosamine + 24 UDP | cytoplasm | 2.7.8.- | FC52_RS02585 | -
TECA4S: Minor teichoic acid synthesis (n=30) | H2O + 30 UDP-N-acetyl-D-galactosamine(2-) + 30 UDPglucose <=> minor teichoic acid (acetylgalactosamine glucose phosphate, n=30) + 30 UDP + 30 UMP | cytoplasm | - | - | -

Genes: FC52_RS08305, FC52_RS08310, FC52_RS08300, FC52_RS08315, FC52_RS07890, FC52_RS01405, FC52_RS00540, FC52_RS00090, FC52_RS01290, FC52_RS07910, FC52_RS02585